Glycosphingolipid biosynthesis - globo series in Escherichia coli str. K-12 substr. MG1655
Subsystem of results_no_weight_file (opencobra/cobratoolbox), a genome-scale metabolic model of Escherichia coli str. K-12 substr. MG1655. It holds 36 reactions.
The model file names no subsystems; reactions are grouped by the subsystem or pathway that their identifiers have in BiGG, VMH, KEGG or MetaCyc, so a group may be only a fragment of its pathway.

- UDP-N-acetylglucosamine + (Gal)3 (GalNAc)1 (Glc)1 (Cer)1 <=> UDP + (Gal)3(GalNAc)1(Glc)1(GlcNAc)1(Cer)1 in the cytosol. R05902, no gene assigned.
- (Gal)3(GalNAc)1(Glc)1(GlcNAc)1(Cer)1 + UDP-galactose <=> UDP + (Gal)4(GalNAc)1(Glc)1(GlcNAc)1(Cer)1 in the cytosol. R05903, no gene assigned.
- (Gal)4(GalNAc)1(Glc)1(GlcNAc)1(Cer)1 + GDP-L-fucose <=> GDP + (Gal)4(GalNAc)1(Glc)1(GlcNAc)1(LFuc)1(Cer)1 in the cytosol. R05904, no gene assigned.
- UDP-galactose + LacCer <=> UDP + CD77 in the cytosol. R05960, no gene assigned.
- H2O + CD77 <=> gal + LacCer in the cytosol. R05961, no gene assigned.
- UDP-N-acetyl-D-galactosamine + CD77 <=> UDP + Globoside in the cytosol. R05962, no gene assigned.
- H2O + Globoside <=> N-Acetyl-D-galactosamine + CD77 in the cytosol. R05963_c, no gene assigned.
- H2O + IV3GalNAca-Gb4Cer <=> N-Acetyl-D-galactosamine + Globoside in the cytosol. R05966, no gene assigned.
- UDP-galactose + Globoside <=> UDP + (Gal)3 (GalNAc)1 (Glc)1 (Cer)1 in the cytosol. R05964, no gene assigned.
- (Gal)3 (GalNAc)1 (Glc)1 (Cer)1 + CMP-N-acetylneuraminate <=> CMP + MSGG in the cytosol. R05967, no gene assigned.
- (Gal)3 (GalNAc)1 (Glc)1 (Cer)1 + GDP-L-fucose <=> GDP + (Gal)3 (GalNAc)1 (Glc)1 (LFuc)1 (Cer)1 in the cytosol. galactoside 2-alpha-L-fucosyltransferase / xyloglucan alpha-(1,2)-fucosyltransferase (FUT1) (FT1), no gene assigned.
- UDP-N-acetyl-D-galactosamine + Globoside <=> UDP + IV3GalNAca-Gb4Cer in the cytosol. R05965, no gene assigned.
- UDP-N-acetylglucosamine + (Gal)3 (GalNAc)1 (Glc)1 (Cer)1 <=> UDP + (Gal)3(GalNAc)1(Glc)1(GlcNAc)1(Cer)1 in the extracellular space. R05902_e, no gene assigned.
- (Gal)3(GalNAc)1(Glc)1(GlcNAc)1(Cer)1 + UDP-galactose <=> UDP + (Gal)4(GalNAc)1(Glc)1(GlcNAc)1(Cer)1 in the extracellular space. R05903_e, no gene assigned.
- (Gal)4(GalNAc)1(Glc)1(GlcNAc)1(Cer)1 + GDP-L-fucose <=> GDP + (Gal)4(GalNAc)1(Glc)1(GlcNAc)1(LFuc)1(Cer)1 in the extracellular space. R05904_e, no gene assigned.
- UDP-galactose + LacCer <=> UDP + CD77 in the extracellular space. R05960_e, no gene assigned.
- H2O + CD77 <=> gal + LacCer in the extracellular space. R05961_e, no gene assigned.
- UDP-N-acetyl-D-galactosamine + CD77 <=> UDP + Globoside in the extracellular space. R05962_e, no gene assigned.
- H2O + Globoside <=> N-Acetyl-D-galactosamine + CD77 in the extracellular space. R05963_c, no gene assigned.
- H2O + IV3GalNAca-Gb4Cer <=> N-Acetyl-D-galactosamine + Globoside in the extracellular space. R05966_e, no gene assigned.
- UDP-galactose + Globoside <=> UDP + (Gal)3 (GalNAc)1 (Glc)1 (Cer)1 in the extracellular space. R05964_e, no gene assigned.
- (Gal)3 (GalNAc)1 (Glc)1 (Cer)1 + CMP-N-acetylneuraminate <=> CMP + MSGG in the extracellular space. R05967_e, no gene assigned.
- (Gal)3 (GalNAc)1 (Glc)1 (Cer)1 + GDP-L-fucose <=> GDP + (Gal)3 (GalNAc)1 (Glc)1 (LFuc)1 (Cer)1 in the extracellular space. galactoside 2-alpha-L-fucosyltransferase / xyloglucan alpha-(1,2)-fucosyltransferase (FUT1) (FT1), no gene assigned.
- UDP-N-acetyl-D-galactosamine + Globoside <=> UDP + IV3GalNAca-Gb4Cer in the extracellular space. R05965_e, no gene assigned.
- UDP-N-acetylglucosamine + (Gal)3 (GalNAc)1 (Glc)1 (Cer)1 <=> UDP + (Gal)3(GalNAc)1(Glc)1(GlcNAc)1(Cer)1 in the periplasm. R05902_p, no gene assigned.
- (Gal)3(GalNAc)1(Glc)1(GlcNAc)1(Cer)1 + UDP-galactose <=> UDP + (Gal)4(GalNAc)1(Glc)1(GlcNAc)1(Cer)1 in the periplasm. R05903_p, no gene assigned.
- (Gal)4(GalNAc)1(Glc)1(GlcNAc)1(Cer)1 + GDP-L-fucose <=> GDP + (Gal)4(GalNAc)1(Glc)1(GlcNAc)1(LFuc)1(Cer)1 in the periplasm. R05904_p, no gene assigned.
- UDP-galactose + LacCer <=> UDP + CD77 in the periplasm. R05960_p, no gene assigned.
- H2O + CD77 <=> gal + LacCer in the periplasm. R05961_p, no gene assigned.
- UDP-N-acetyl-D-galactosamine + CD77 <=> UDP + Globoside in the periplasm. R05962_p, no gene assigned.
- H2O + Globoside <=> N-Acetyl-D-galactosamine + CD77 in the periplasm. R05963_c, no gene assigned.
- H2O + IV3GalNAca-Gb4Cer <=> N-Acetyl-D-galactosamine + Globoside in the periplasm. R05966_p, no gene assigned.
- UDP-galactose + Globoside <=> UDP + (Gal)3 (GalNAc)1 (Glc)1 (Cer)1 in the periplasm. R05964_p, no gene assigned.
- (Gal)3 (GalNAc)1 (Glc)1 (Cer)1 + CMP-N-acetylneuraminate <=> CMP + MSGG in the periplasm. R05967_p, no gene assigned.
- (Gal)3 (GalNAc)1 (Glc)1 (Cer)1 + GDP-L-fucose <=> GDP + (Gal)3 (GalNAc)1 (Glc)1 (LFuc)1 (Cer)1 in the periplasm. galactoside 2-alpha-L-fucosyltransferase / xyloglucan alpha-(1,2)-fucosyltransferase (FUT1) (FT1), no gene assigned.
- UDP-N-acetyl-D-galactosamine + Globoside <=> UDP + IV3GalNAca-Gb4Cer in the periplasm. R05965_p, no gene assigned.